Degradation of aromatic compounds - Citrobacter pasteurii
KEGG pathway cpar01220
Organism: Citrobacter pasteurii (Prokaryotes > Bacteria > Enterobacteria > Citrobacter)
Genes are placed on KEGG's reference pathway by orthology. The organism may not use every step.
Class: Pathway map

Microorganisms are known to be capable of degrading diverse chemical substances including man-made chemicals in the environment that are mostly aromatic compounds. This diagram illustrates combination patterns of reaction modules for biodegradation of aromatic compounds, consisting of three main types of ring dihydroxylation modules, followed by meta- or ortho-cleavage modules, together with an optional preprocessing module for converting methyl group to carboxyl group on the aromatic ring.

## Trans-cinnamate degradation, trans-cinnamate => acetyl-CoA (module M00545, complete in this genome)
Step 1: trans-Cinnamate => cis-3-(3-Carboxyethenyl)-3,5-cyclohexadiene-1,2-diol. trans-Cinnamate + Oxygen + NADH + H+ <=> cis-3-(3-Carboxyethenyl)-3,5-cyclohexadiene-1,2-diol + NAD+ (R06783, EC 1.14.12.19). Catalysed by 3-phenylpropionate/trans-cinnamate dioxygenase ferredoxin reductase component: CUC49_13155; 3-phenylpropionate/trans-cinnamate dioxygenase subunit alpha: CUC49_13135; 3-phenylpropionate/trans-cinnamate dioxygenase subunit beta: CUC49_13140; 3-phenylpropionate/trans-cinnamate dioxygenase ferredoxin component: CUC49_13145.
Step 2: cis-3-(3-Carboxyethenyl)-3,5-cyclohexadiene-1,2-diol => trans-2,3-Dihydroxycinnamate. cis-3-(3-Carboxyethenyl)-3,5-cyclohexadiene-1,2-diol + NAD+ <=> trans-2,3-Dihydroxycinnamate + NADH + H+ (R06785, EC 1.3.1.87). Catalysed by 2,3-dihydroxy-2,3-dihydrophenylpropionate dehydrogenase: CUC49_13150.
Step 3: From the substrate of step 1: trans-Cinnamate => trans-3-Hydroxycinnamate. Reaction R06781. No gene is listed for this step.
Step 4: trans-3-Hydroxycinnamate => trans-2,3-Dihydroxycinnamate. trans-3-Hydroxycinnamate + Oxygen + NADH + H+ <=> trans-2,3-Dihydroxycinnamate + H2O + NAD+ (R06787, EC 1.14.13.127). Catalysed by 3-(3-hydroxy-phenyl)propionate hydroxylase: mhpA (CUC49_01470).
Step 5: trans-2,3-Dihydroxycinnamate => 2-Hydroxy-6-ketononatrienedioate. trans-2,3-Dihydroxycinnamate + Oxygen <=> 2-Hydroxy-6-ketononatrienedioate (R06788, EC 1.13.11.16). Catalysed by 2,3-dihydroxyphenylpropionate 1,2-dioxygenase: mhpB (CUC49_01475).
Step 6: 2-Hydroxy-6-ketononatrienedioate => 2-Hydroxy-2,4-pentadienoate. 2-Hydroxy-6-ketononatrienedioate + H2O <=> 2-Hydroxy-2,4-pentadienoate + Fumarate (R06789, EC 3.7.1.14). Catalysed by 2-hydroxy-6-oxonona-2,4-dienedioate hydrolase: CUC49_01480.
Step 7: 2-Hydroxy-2,4-pentadienoate => 4-Hydroxy-2-oxopentanoate. 2-Hydroxy-2,4-pentadienoate + H2O <=> 4-Hydroxy-2-oxopentanoate (R02601, EC 4.2.1.80). Catalysed by 2-keto-4-pentenoate hydratase: CUC49_01485.
Step 8: 4-Hydroxy-2-oxopentanoate => Acetaldehyde. Acetaldehyde + Pyruvate <=> 4-Hydroxy-2-oxopentanoate (R00750, EC 4.1.3.39). Catalysed by 4-hydroxy 2-oxovalerate aldolase: dmpG (CUC49_01495).
Step 9: Acetaldehyde => Acetyl-CoA. Acetaldehyde + CoA + NAD+ <=> Acetyl-CoA + NADH + H+ (R00228, EC 1.2.1.10). Catalysed by acetaldehyde dehydrogenase / alcohol dehydrogenase: CUC49_09025; acetaldehyde dehydrogenase: CUC49_01490.

## Further reactions
- 2-Hydroxymuconate <=> gamma-Oxalocrotonate (R03966, EC 5.3.2.6). Catalysed by 4-oxalocrotonate tautomerase: CUC49_05580, CUC49_08045.
- 2-Hydroxy-5-methyl-cis,cis-muconate <=> 2-Oxo-5-methyl-cis-muconate (R05389, EC 5.3.2.6). Catalysed by 4-oxalocrotonate tautomerase: CUC49_05580, CUC49_08045.
- Succinate + 2-Hydroxy-2,4-pentadienoate => 2-Hydroxy-6-oxonona-2,4-diene-1,9-dioate. 2-Hydroxy-2,4-pentadienoate + Succinate <=> 2-Hydroxy-6-oxonona-2,4-diene-1,9-dioate + H2O (R02603, EC 3.7.1.14). Catalysed by 2-hydroxy-6-oxonona-2,4-dienedioate hydrolase: CUC49_01480.
- 3-Carboxy-cis,cis-muconate => 2-Carboxy-2,5-dihydro-5-oxofuran-2-acetate. 2-Carboxy-2,5-dihydro-5-oxofuran-2-acetate <=> 3-Carboxy-cis,cis-muconate (R03307, EC 5.5.1.2). Catalysed by 3-carboxy-cis,cis-muconate cycloisomerase: CUC49_03795.
- 2-Carboxy-2,5-dihydro-5-oxofuran-2-acetate => 2-Oxo-2,3-dihydrofuran-5-acetate. 2-Carboxy-2,5-dihydro-5-oxofuran-2-acetate <=> 2-Oxo-2,3-dihydrofuran-5-acetate + CO2 (R03470, EC 4.1.1.44). Catalysed by 4-carboxymuconolactone decarboxylase: CUC49_08595, CUC49_20355.
- Phenol => 4-Hydroxybenzoate. 4-Hydroxybenzoate <=> Phenol + CO2 (R01238, EC 4.1.1.61). Catalysed by vanillate/4-hydroxybenzoate decarboxylase subunit C: CUC49_14160; flavin prenyltransferase: CUC49_12050, CUC49_14165; vanillate/4-hydroxybenzoate decarboxylase subunit D: CUC49_14155.
- 3-(3-Hydroxyphenyl)propanoic acid => 3-(2,3-Dihydroxyphenyl)propanoate. 3-(3-Hydroxyphenyl)propanoic acid + Oxygen + NADH + H+ <=> 3-(2,3-Dihydroxyphenyl)propanoate + H2O + NAD+ (R06786, EC 1.14.13.127). Catalysed by 3-(3-hydroxy-phenyl)propionate hydroxylase: mhpA.
- 3-(2,3-Dihydroxyphenyl)propanoate => 2-Hydroxy-6-oxonona-2,4-diene-1,9-dioate. 3-(2,3-Dihydroxyphenyl)propanoate + Oxygen <=> 2-Hydroxy-6-oxonona-2,4-diene-1,9-dioate (R04376, EC 1.13.11.16). Catalysed by 2,3-dihydroxyphenylpropionate 1,2-dioxygenase: mhpB.
- Phenylpropanoate => cis-3-(Carboxy-ethyl)-3,5-cyclo-hexadiene-1,2-diol. Phenylpropanoate + Oxygen + NADH + H+ <=> cis-3-(Carboxy-ethyl)-3,5-cyclo-hexadiene-1,2-diol + NAD+ (R06782, EC 1.14.12.19). Catalysed by 3-phenylpropionate/trans-cinnamate dioxygenase ferredoxin reductase component: CUC49_13155; 3-phenylpropionate/trans-cinnamate dioxygenase subunit alpha: CUC49_13135; 3-phenylpropionate/trans-cinnamate dioxygenase subunit beta: CUC49_13140; 3-phenylpropionate/trans-cinnamate dioxygenase ferredoxin component: CUC49_13145.
- cis-3-(Carboxy-ethyl)-3,5-cyclo-hexadiene-1,2-diol => 3-(2,3-Dihydroxyphenyl)propanoate. cis-3-(Carboxy-ethyl)-3,5-cyclo-hexadiene-1,2-diol + NAD+ <=> 3-(2,3-Dihydroxyphenyl)propanoate + NADH + H+ (R06784, EC 1.3.1.87). Catalysed by 2,3-dihydroxy-2,3-dihydrophenylpropionate dehydrogenase: CUC49_13150.
- 1-Hydroxymethylnaphthalene => 1-Naphthaldehyde. 1-Hydroxymethylnaphthalene + NAD+ <=> 1-Naphthaldehyde + NADH + H+ (R06917, EC 1.1.1.1). Catalysed by S-(hydroxymethyl)glutathione dehydrogenase / alcohol dehydrogenase: CUC49_08380; acetaldehyde dehydrogenase / alcohol dehydrogenase: CUC49_09025; alcohol dehydrogenase: CUC49_18515, fucO (CUC49_20090).
- (2-Naphthyl)methanol => 2-Naphthaldehyde. (2-Naphthyl)methanol + NAD+ <=> 2-Naphthaldehyde + NADH + H+ (R06927, EC 1.1.1.1). Catalysed by S-(hydroxymethyl)glutathione dehydrogenase / alcohol dehydrogenase: CUC49_08380; acetaldehyde dehydrogenase / alcohol dehydrogenase: CUC49_09025; alcohol dehydrogenase: CUC49_18515, fucO.

## Modules complete in this genome
- Trans-cinnamate degradation, trans-cinnamate => acetyl-CoA (M00545)
